A KEGG organism pathway
Organism: Thalassoglobus polymorphus (Prokaryotes > Bacteria > Planctomycetota > Thalassoglobus)
Projected from a reference pathway through KEGG orthologs, so not all of it need apply to this organism.

Reaction sequence 1
1) D-Glucose 1-phosphate => dTDP-glucose. dTTP + D-Glucose 1-phosphate <=> Diphosphate + dTDP-glucose (R02328, EC 2.7.7.24). Catalysed by glucose-1-phosphate thymidylyltransferase: rmlA (Mal48_19950).
2) dTDP-glucose => dTDP-4-oxo-6-deoxy-D-glucose. dTDP-glucose <=> dTDP-4-oxo-6-deoxy-D-glucose + H2O (R06513, EC 4.2.1.46). Catalysed by dTDP-glucose 4,6-dehydratase: rffG (Mal48_04360).
3) dTDP-4-oxo-6-deoxy-D-glucose <=> dTDP-4-dehydro-beta-L-rhamnose (R06514, EC 5.1.3.13). Catalysed by dTDP-4-dehydrorhamnose 3,5-epimerase: rmlC (Mal48_19430).
4) dTDP-4-dehydro-beta-L-rhamnose => dTDP-L-rhamnose. dTDP-L-rhamnose + NADP+ <=> dTDP-4-dehydro-beta-L-rhamnose + NADPH + H+ (R02777, EC 1.1.1.133). Catalysed by dTDP-4-dehydrorhamnose reductase: rmlD (Mal48_22540), Mal48_39990.

Reaction sequence 2
1) D-Fructose 6-phosphate <=> D-Mannose 6-phosphate. D-Mannose 6-phosphate <=> D-Fructose 6-phosphate (R00772, EC 5.3.1.8). Catalysed by mannose-6-phosphate isomerase: gmuF (Mal48_46110).
2) D-Mannose 6-phosphate <=> D-Mannose 1-phosphate (R01818, EC 5.4.2.8). Catalysed by phosphomannomutase: algC_1 (Mal48_10110).
3) D-Mannose 1-phosphate => GDP-mannose. GTP + D-Mannose 1-phosphate <=> Diphosphate + GDP-mannose (R00885, EC 2.7.7.13). Catalysed by mannose-1-phosphate guanylyltransferase: manC (Mal48_35010).

Reaction sequence 3 (genes listed for only part of it)
1) D-Fructose 6-phosphate => D-Glucosamine 6-phosphate. Reaction R00768. No gene is listed for this step.
2) D-Glucosamine 6-phosphate => alpha-D-Glucosamine 1-phosphate. Reaction R02060. No gene is listed for this step.
3) alpha-D-Glucosamine 1-phosphate => N-Acetyl-alpha-D-glucosamine 1-phosphate. Acetyl-CoA + alpha-D-Glucosamine 1-phosphate <=> CoA + N-Acetyl-alpha-D-glucosamine 1-phosphate (R05332, EC 2.3.1.157). Catalysed by bifunctional UDP-N-acetylglucosamine pyrophosphorylase / glucosamine-1-phosphate N-acetyltransferase: glmU (Mal48_19930).
4) N-Acetyl-alpha-D-glucosamine 1-phosphate => UDP-N-acetyl-alpha-D-glucosamine. UTP + N-Acetyl-alpha-D-glucosamine 1-phosphate <=> Diphosphate + UDP-N-acetyl-alpha-D-glucosamine (R00416, EC 2.7.7.23). Catalysed by UDP-N-acetylglucosamine/UDP-N-acetylgalactosamine diphosphorylase: Mal48_23890; bifunctional UDP-N-acetylglucosamine pyrophosphorylase / glucosamine-1-phosphate N-acetyltransferase: glmU.
5) UDP-N-acetyl-alpha-D-glucosamine => UDP-N-acetyl-3-(1-carboxyvinyl)-D-glucosamine. Phosphoenolpyruvate + UDP-N-acetyl-alpha-D-glucosamine <=> UDP-N-acetyl-3-(1-carboxyvinyl)-D-glucosamine + Orthophosphate (R00660, EC 2.5.1.7). Catalysed by UDP-N-acetylglucosamine 1-carboxyvinyltransferase: murA (Mal48_11020).
6) UDP-N-acetyl-3-(1-carboxyvinyl)-D-glucosamine => UDP-N-acetylmuramate. UDP-N-acetylmuramate + NAD+ <=> UDP-N-acetyl-3-(1-carboxyvinyl)-D-glucosamine + NADH + H+ (R03191, EC 1.3.1.98). Catalysed by UDP-N-acetylmuramate dehydrogenase: murB (Mal48_23830). Alternatively: UDP-N-acetylmuramate + NADP+ <=> UDP-N-acetyl-3-(1-carboxyvinyl)-D-glucosamine + NADPH + H+ (R03192, EC 1.3.1.98). Catalysed by UDP-N-acetylmuramate dehydrogenase: murB.

Reaction sequence 4 (genes listed for only part of it)
1) D-Ribulose 5-phosphate => D-Arabinose 5-phosphate. D-Arabinose 5-phosphate <=> D-Ribulose 5-phosphate (R01530, EC 5.3.1.13). Catalysed by arabinose-5-phosphate isomerase: kpsF (Mal48_30100).
2) D-Arabinose 5-phosphate => 3-Deoxy-D-manno-octulosonate 8-phosphate. 3-Deoxy-D-manno-octulosonate 8-phosphate + Orthophosphate <=> Phosphoenolpyruvate + D-Arabinose 5-phosphate + H2O (R03254, EC 2.5.1.55). Catalysed by 2-dehydro-3-deoxyphosphooctonate aldolase (KDO 8-P synthase): kdsA (Mal48_02710).
3) 3-Deoxy-D-manno-octulosonate 8-phosphate => 3-Deoxy-D-manno-octulosonate. Reaction R03350. No gene is listed for this step.
4) 3-Deoxy-D-manno-octulosonate => CMP-3-deoxy-D-manno-octulosonate. CTP + 3-Deoxy-D-manno-octulosonate <=> Diphosphate + CMP-3-deoxy-D-manno-octulosonate (R03351, EC 2.7.7.38). Catalysed by 3-deoxy-manno-octulosonate cytidylyltransferase (CMP-KDO synthetase): kpsU (Mal48_03160).

Reaction sequence 5 (genes listed for only part of it)
1) UDP-N-acetyl-alpha-D-glucosamine => UDP-N-acetyl-2-amino-2-deoxy-D-glucuronate. UDP-N-acetyl-alpha-D-glucosamine + 2 NAD+ + H2O <=> UDP-N-acetyl-2-amino-2-deoxy-D-glucuronate + 2 NADH + 2 H+ (R00421, EC 1.1.1.136). Catalysed by UDP-N-acetyl-D-glucosamine dehydrogenase: wbpA (Mal48_00330).
2) UDP-N-acetyl-2-amino-2-deoxy-D-glucuronate <=> UDP-N-acetyl-D-galactosaminuronic acid (R08706, EC 5.1.3.45). Catalysed by UDP-N-acetylglucosamine/UDP-N-acetyl-alpha-D-glucosaminouronate 4-epimerase: Mal48_11220.
3) From the substrate of step 1: UDP-N-acetyl-alpha-D-glucosamine <=> UDP-N-acetyl-D-galactosamine (R00418, EC 5.1.3.7). Catalysed by UDP-N-acetylglucosamine/UDP-N-acetyl-alpha-D-glucosaminouronate 4-epimerase: Mal48_11220.
4) UDP-N-acetyl-D-galactosamine => UDP-N-acetyl-D-galactosaminuronic acid. Reaction R06894. No gene is listed for this step.

Reaction sequence 6 (genes listed for only part of it)
1) alpha-D-Glucose => alpha-D-Glucose 6-phosphate. ATP + alpha-D-Glucose <=> ADP + alpha-D-Glucose 6-phosphate (R01786, EC 2.7.1.2). Catalysed by glucokinase: glkA (Mal48_27900), glcK_1 (Mal48_29810), glcK_2 (Mal48_31450).
2) alpha-D-Glucose 6-phosphate => D-Glucose 1-phosphate. Reaction R00959. No gene is listed for this step.
3) D-Glucose 1-phosphate => UDP-glucose. UTP + D-Glucose 1-phosphate <=> Diphosphate + UDP-glucose (R00289, EC 2.7.7.9). Catalysed by UTP--glucose-1-phosphate uridylyltransferase: gtaB (Mal48_40700).

Further reactions
- UDP-N-acetyl-2-amino-2-deoxy-D-glucuronate => UDP-2-acetamido-2-deoxy-alpha-D-ribo-hex-3-uluronate. UDP-N-acetyl-2-amino-2-deoxy-D-glucuronate + NAD+ <=> UDP-2-acetamido-2-deoxy-alpha-D-ribo-hex-3-uluronate + NADH + H+ (R10140, EC 1.1.1.335). Catalysed by UDP-N-acetyl-2-amino-2-deoxyglucuronate dehydrogenase: afr_2 (Mal48_22940).
- GDP-mannose => GDP-4-dehydro-6-deoxy-D-mannose. GDP-mannose <=> GDP-4-dehydro-6-deoxy-D-mannose + H2O (R00888, EC 4.2.1.47). Catalysed by GDPmannose 4,6-dehydratase: gmd_1 (Mal48_17970), gmd_2 (Mal48_37100).
- N-Acetyl-alpha-D-galactosamine 1-phosphate => UDP-N-acetyl-D-galactosamine. UTP + N-Acetyl-alpha-D-galactosamine 1-phosphate <=> Diphosphate + UDP-N-acetyl-D-galactosamine (R10183, EC 2.7.7.83). Catalysed by UDP-N-acetylglucosamine/UDP-N-acetylgalactosamine diphosphorylase: Mal48_23890.
- D-glycero-alpha-D-manno-Heptose 7-phosphate => D-glycero-alpha-D-manno-Heptose 1,7-bisphosphate. D-glycero-alpha-D-manno-Heptose 7-phosphate + ATP <=> D-glycero-alpha-D-manno-Heptose 1,7-bisphosphate + ADP (R09770, EC 2.7.1.168). Catalysed by D-glycero-alpha-D-manno-heptose-7-phosphate kinase: hddA (Mal48_40710).
- UDP-glucuronate => UDP-D-xylose. UDP-glucuronate <=> UDP-D-xylose + CO2 (R01384, EC 4.1.1.35). Catalysed by UDP-glucuronate decarboxylase: Mal48_16750.
- alpha-D-Galactose 1-phosphate => UDP-alpha-D-galactose. UDP-glucose + alpha-D-Galactose 1-phosphate <=> D-Glucose 1-phosphate + UDP-alpha-D-galactose (R00955, EC 2.7.7.12). Catalysed by UDPglucose--hexose-1-phosphate uridylyltransferase: galT (Mal48_00870).
- UDP-glucuronate <=> UDP-D-galacturonate (R01385, EC 5.1.3.6). Catalysed by UDP-glucuronate 4-epimerase: rfbB_2 (Mal48_48970).
- UDP-glucose <=> UDP-alpha-D-galactose (R00291, EC 5.1.3.2). Catalysed by UDP-glucose 4-epimerase: Mal48_16740, strE (Mal48_30840).
- D-Glucose 1-phosphate => ADP-glucose. ATP + D-Glucose 1-phosphate <=> Diphosphate + ADP-glucose (R00948, EC 2.7.7.27). Catalysed by glucose-1-phosphate adenylyltransferase: glgC_1 (Mal48_00470), glgC_2 (Mal48_36900).
- alpha-D-Glucose 6-phosphate <=> D-Fructose 6-phosphate (R13199, EC 5.3.1.9). Catalysed by glucose-6-phosphate isomerase: pgi (Mal48_03960).
- D-Fructose => D-Fructose 6-phosphate. ATP + D-Fructose <=> ADP + D-Fructose 6-phosphate (R00760, EC 2.7.1.4). Catalysed by fructokinase: ydjH_2 (Mal48_41370).

This pathway is Biosynthesis of nucleotide sugars - Thalassoglobus polymorphus.
KEGG pathway tpol01250
Class: Pathway map

Modules complete in this genome
- dTDP-L-Rha biosynthesis, Glc-1P => dTDP-L-Rha (M00793)
- GDP-Man biosynthesis, Fru-6P => GDP-Man (M01000)
